Coxiella burnetii RSA 493 (ModelSEED/ProjectNotebooks): Methane metabolism
Organism: Coxiella burnetii RSA 493
3 reactions and 4 genes.
The model file names no subsystems; reactions are grouped by the subsystem or pathway that their identifiers have in BiGG, VMH, KEGG or MetaCyc, so a group may be only a fragment of its pathway.

1. (2R)-O-phospho-3-sulfolactate sulfo-lyase (rxn07307), EC 4.4.1.19
   (2R)-Phosphosulfolactate ⇌ Sulfite + Phosphoenolpyruvate  (cytosol)
   Genes: peg_1873

2. ATP:D-fructose-6-phosphate 1-phosphotransferase (rxn00545), EC 2.7.1.11
   D-fructose-6-phosphate + ATP ⇌ D-fructose-1,6-bisphosphate + ADP  (cytosol)
   Genes: peg_1210 or peg_327

3. D-Fructose-1,6-bisphosphate D-glyceraldehyde-3-phosphate-lyase (rxn00786), EC 4.1.2.13
   D-fructose-1,6-bisphosphate ⇌ Glycerone-phosphate + Glyceraldehyde3-phosphate  (cytosol)
   Genes: peg_1702